Pathway: Sulfur cycle - Acinetobacter baumannii TYTH-1
KEGG pathway abh01320
Organism: Acinetobacter baumannii TYTH-1 (Prokaryotes > Bacteria > other Gammaproteobacteria > Acinetobacter)
Derived from the reference map by orthology, which does not show that the pathway is active here.
Class: Pathway map

Assimilatory sulfate reduction, sulfate => H2S (module M00176, partly present)
Step 1: Sulfate => Adenylyl sulfate. ATP + Sulfate <=> Diphosphate + Adenylyl sulfate (R00529, EC 2.7.7.4). Catalysed by sulfate adenylyltransferase subunit 1: M3Q_1300; sulfate adenylyltransferase subunit 2: M3Q_1299.
Step 2: Adenylyl sulfate => 3'-Phosphoadenylyl sulfate. Reaction R00509. No gene is listed for this step.
Step 3: 3'-Phosphoadenylyl sulfate => Sulfite. Thioredoxin + 3'-Phosphoadenylyl sulfate <=> Thioredoxin disulfide + Sulfite + Adenosine 3',5'-bisphosphate (R02021, EC 1.8.4.8). Catalysed by phosphoadenosine phosphosulfate reductase: M3Q_3255.
Step 4: Sulfite => Hydrogen sulfide. Hydrogen sulfide + 3 NADP+ + 3 H2O <=> Sulfite + 3 NADPH + 3 H+ (R00858, EC 1.8.1.2). Catalysed by sulfite reductase (NADPH) flavoprotein alpha-component: M3Q_3280; sulfite reductase (NADPH) hemoprotein beta-component: M3Q_3333.
